NAD Metabolism in an organism or community that the file does not name
Subsystem of SRR9205987.asm1 (Gibbons-Lab/2021_microbiome_course_data), a genome-scale metabolic model of an organism or community that the file does not name. It holds 6 reactions and 6 genes.
The model file names no subsystems; reactions are grouped by the subsystem or pathway that their identifiers have in BiGG, VMH, KEGG or MetaCyc, so a group may be only a fragment of its pathway.

1. Deamino-NAD+ nucleotidohydrolase (DNADDP), EC 3.6.1.22, 3.6.1.9
   Deamino-NAD+ + H2O => AMP + 2 H+ + Nicotinate D-ribonucleotide  (cytosol)
   Genes: k141_36_3

2. 5'-nucleotidase (NT5C), EC 3.1.3.-, 3.1.3.5
   H2O + Nicotinate D-ribonucleotide => Nicotinate D-ribonucleoside + Phosphate  (cytosol)
   Genes: k141_54_166

3. Nicotinate-mononucleotide adenylyltransferase (NADS2), EC 6.3.5.1
   ATP + Deamino-NAD+ + L-Glutamine + H2O => AMP + L-Glutamate + H+ + NAD+ + Diphosphate  (cytosol)
   Genes: k141_10_44 or k141_23_35

4. Nicotinamide ribonucleotide phosphohydrolase (NMNHYD), EC 3.1.3.-, 3.1.3.5
   H2O + NMN => Phosphate + N Ribosylnicotinamide  (cytosol)
   Genes: k141_54_166

5. Purine nucleoside phosphorylase (PNP), EC 2.4.2.1
   Phosphate + N Ribosylnicotinamide <=> H+ + Nicotinamide + Alpha-D-Ribose 1-phosphate  (cytosol)
   Genes: k141_41_61 or k141_63_230

6. Nucleotide phosphatase (NP1), EC 2.4.2.1
   H+ + Nicotinate + Alpha-D-Ribose 1-phosphate => Nicotinate D-ribonucleoside + Phosphate  (cytosol)
   Genes: k141_41_61